Transport, extracellular in Enterococcus durans ATCC 6056 (part 2 of 2)
Subsystem of AGORA 1.03 Enterococcus durans ATCC 6056, a genome-scale metabolic model of Enterococcus durans ATCC 6056. It holds 164 reactions and 153 genes.

reaction | equation | compartment | EC | gene rule | PMID
GLYPROabc: Glycyl-L-proline transport via ABC system | ATP [cytosol] + Glycylproline [extracellular space] + Water [cytosol] => ADP [cytosol] + Glycylproline [cytosol] + proton [cytosol] + hydrogenphosphate [cytosol] | several | - | (g.29871.CDS.1955 or g.29871.CDS.131) or (g.29871.CDS.1022 or g.29871.CDS.823) or (g.29871.CDS.1876 or g.29871.CDS.152) or (g.29871.CDS.352 or g.29871.CDS.1917) | -
GLYTYRabc: Glycyl-L-tyrosine transport via ABC system | ATP [cytosol] + Glycyl-L-tyrosine [extracellular space] + Water [cytosol] => ADP [cytosol] + Glycyl-L-tyrosine [cytosol] + proton [cytosol] + hydrogenphosphate [cytosol] | several | - | (g.29871.CDS.131 or g.29871.CDS.1955) or (g.29871.CDS.1022 or g.29871.CDS.823) or (g.29871.CDS.1876 or g.29871.CDS.152) or (g.29871.CDS.1917 or g.29871.CDS.352) | -
GLYt2r: Glycine Reversible Transport via Proton Symport | Glycine [extracellular space] + proton [extracellular space] <=> Glycine [cytosol] + proton [cytosol] | several | - | g.29871.CDS.639 or g.29871.CDS.502 or g.29871.CDS.514 | -
GUAt: Transport of Guanine | Guanine [extracellular space] <=> Guanine [cytosol] | several | - | - | -
GUAt2: guanine transport in via proton symport | Guanine [extracellular space] + proton [extracellular space] => Guanine [cytosol] + proton [cytosol] | several | - | - | -
H2Ot: H2O Transport via Diffusion | Water [extracellular space] <=> Water [cytosol] | several | - | unknown gene | -
HEMEti: Heme transport via ABC system | ATP [cytosol] + Water [cytosol] + Protoheme [extracellular space] => ADP [cytosol] + proton [cytosol] + Protoheme [cytosol] + hydrogenphosphate [cytosol] | several | 3.6.3.41 | unknown gene | -
HG2abc: Mercury (Hg+2) ABC transporter | ATP [cytosol] + Water [cytosol] + Hg2+ [cytosol] => ADP [cytosol] + proton [cytosol] + Hg2+ [extracellular space] + hydrogenphosphate [cytosol] | several | - | g.29871.CDS.1290 or g.29871.CDS.1636 or g.29871.CDS.2074 or g.29871.CDS.1146 or g.29871.CDS.3074 or g.29871.CDS.2684 or g.29871.CDS.2615 or g.29871.CDS.2523 or g.29871.CDS.3117 or g.29871.CDS.642 | -
HISt2r: L-histidine reversible transport via proton symport | proton [extracellular space] + L-histidine [extracellular space] <=> proton [cytosol] + L-histidine [cytosol] | several | - | - | -
HYXNti: Hypoxanthine transport irreversible | Hypoxanthine [extracellular space] => Hypoxanthine [cytosol] | several | - | g.29871.CDS.607 or g.29871.CDS.1339 | -
ILEabc: L-isoleucine transport via ABC system | ATP [cytosol] + Water [cytosol] + L-isoleucine [extracellular space] => ADP [cytosol] + proton [cytosol] + L-isoleucine [cytosol] + hydrogenphosphate [cytosol] | several | - | g.29871.CDS.2656 or g.29871.CDS.2047 or g.29871.CDS.2796 or g.29871.CDS.2872 or g.29871.CDS.2394 | -
ILEt2r: L-isoleucine reversible transport via proton symport | proton [extracellular space] + L-isoleucine [extracellular space] <=> proton [cytosol] + L-isoleucine [cytosol] | several | - | g.29871.CDS.901 or g.29871.CDS.1213 | -
INSt2: Inosine Transport in via Proton Symport, Reversible | proton [extracellular space] + Inosine [extracellular space] <=> proton [cytosol] + Inosine [cytosol] | several | - | g.29871.CDS.2454 | -
LCTSabc: lactose transport via ABC system (import) | ATP [cytosol] + Water [cytosol] + Lactose [extracellular space] => ADP [cytosol] + proton [cytosol] + Lactose [cytosol] + hydrogenphosphate [cytosol] | several | - | - | -
LEUabc: L-leucine transport via ABC system | ATP [cytosol] + Water [cytosol] + L-leucine [extracellular space] => ADP [cytosol] + proton [cytosol] + L-leucine [cytosol] + hydrogenphosphate [cytosol] | several | - | g.29871.CDS.2656 or g.29871.CDS.2047 or g.29871.CDS.2796 or g.29871.CDS.2872 or g.29871.CDS.2394 | -
LEUt2r: L-leucine reversible transport via proton symport | proton [extracellular space] + L-leucine [extracellular space] <=> proton [cytosol] + L-leucine [cytosol] | several | - | g.29871.CDS.901 or g.29871.CDS.1213 | -
LYSt2r: L-lysine reversible transport via proton symport | proton [extracellular space] + L-lysinium(1+) [extracellular space] <=> proton [cytosol] + L-lysinium(1+) [cytosol] | several | - | - | -
MALTHXabc: maltohexaose transport via ABC system | ATP [cytosol] + Water [cytosol] + Maltohexaose [extracellular space] => ADP [cytosol] + proton [cytosol] + Maltohexaose [cytosol] + hydrogenphosphate [cytosol] | several | - | g.29871.CDS.2988 or g.29871.CDS.2497 or g.29871.CDS.2991 | -
MALTTRabc: Maltotriose transport via ABC system | ATP [cytosol] + Water [cytosol] + maltotriose [extracellular space] => ADP [cytosol] + proton [cytosol] + maltotriose [cytosol] + hydrogenphosphate [cytosol] | several | 3.6.3 | g.29871.CDS.2988 and g.29871.CDS.2497 and g.29871.CDS.2991 and unknown gene | -
MALTabc: maltose transport via ABC system | ATP [cytosol] + Water [cytosol] + Maltose [extracellular space] => ADP [cytosol] + proton [cytosol] + Maltose [cytosol] + hydrogenphosphate [cytosol] | several | 3.6.3.19 | (g.29871.CDS.924 and g.29871.CDS.143 and g.29871.CDS.737) or g.29871.CDS.1311 or (g.29871.CDS.2497 and g.29871.CDS.2988 and g.29871.CDS.2991) | -
MALTpts: maltose transport via PEP:Pyr PTS | Maltose [extracellular space] + Phosphoenolpyruvate [cytosol] => Maltose 6-phosphate [cytosol] + pyruvate [cytosol] | several | - | g.29871.CDS.255 and (g.29871.CDS.585 or g.29871.CDS.584) and g.29871.CDS.79 and (g.29871.CDS.585 or g.29871.CDS.584) | -
MANTRabc: mannotriose transport via ABC transporter | ATP [cytosol] + Water [cytosol] + mannotriose (beta-1,4) [extracellular space] => ADP [cytosol] + proton [cytosol] + mannotriose (beta-1,4) [cytosol] + hydrogenphosphate [cytosol] | several | - | - | -
MANabc: mannose transport via ABC transporter | ATP [cytosol] + Water [cytosol] + D-Mannose [extracellular space] => ADP [cytosol] + proton [cytosol] + D-Mannose [cytosol] + hydrogenphosphate [cytosol] | several | - | - | -
MANpts: D-mannose transport via PEP:Pyr PTS | D-Mannose [extracellular space] + Phosphoenolpyruvate [cytosol] => D-Mannose 6-phosphate [cytosol] + pyruvate [cytosol] | several | - | (g.29871.CDS.898 or g.29871.CDS.1124 or g.29871.CDS.1751) or ((g.29871.CDS.1065 or g.29871.CDS.203) and g.29871.CDS.255 and (g.29871.CDS.35 or g.29871.CDS.1222) and g.29871.CDS.79 and (g.29871.CDS.1189 or g.29871.CDS.324 or g.29871.CDS.1509 or g.29871.CDS.203 or g.29871.CDS.1436)) | -
METALAabc: L-methionyl-L-alanine transport via ABC system | ATP [cytosol] + Water [cytosol] + L-methionyl-L-alanine [extracellular space] => ADP [cytosol] + proton [cytosol] + L-methionyl-L-alanine [cytosol] + hydrogenphosphate [cytosol] | several | - | (g.29871.CDS.131 or g.29871.CDS.1955) or (g.29871.CDS.1022 or g.29871.CDS.823) or (g.29871.CDS.1876 or g.29871.CDS.152) or (g.29871.CDS.352 or g.29871.CDS.1917) | -
METDabc: D-methionine transport via ABC system | ATP [cytosol] + Water [cytosol] + D-Methionine [extracellular space] => ADP [cytosol] + proton [cytosol] + D-Methionine [cytosol] + hydrogenphosphate [cytosol] | several | - | unknown gene and (g.29871.CDS.2294 or g.29871.CDS.964 or g.29871.CDS.2713 or g.29871.CDS.526) and (g.29871.CDS.633 or g.29871.CDS.954 or g.29871.CDS.2255) | -
METSOX1abc: L-methionine S-oxide transport via ABC system | ATP [cytosol] + Water [cytosol] + L-Methionine Sulfoxide [extracellular space] => ADP [cytosol] + proton [cytosol] + L-Methionine Sulfoxide [cytosol] + hydrogenphosphate [cytosol] | several | - | (g.29871.CDS.2294 or g.29871.CDS.964 or g.29871.CDS.2713 or g.29871.CDS.526) and (g.29871.CDS.633 or g.29871.CDS.2255 or g.29871.CDS.954) and unknown gene | -
METSOXR1r: L-methionine-S-oxide reductase, reversible | L-Methionine Sulfoxide + Reduced thioredoxin <=> Water + L-methionine + Oxidized thioredoxin | cytosol | - | g.29871.CDS.2724 or g.29871.CDS.346 or g.29871.CDS.2678 | -
METt2r: L-methionine reversible transport via proton symport | proton [extracellular space] + L-methionine [extracellular space] <=> proton [cytosol] + L-methionine [cytosol] | several | - | - | -
METSOX2abc: L-methionine R-oxide transport via ABC system | ATP [cytosol] + Water [cytosol] + L-methionine-R-sulfoxide [extracellular space] => ADP [cytosol] + proton [cytosol] + L-methionine-R-sulfoxide [cytosol] + hydrogenphosphate [cytosol] | several | - | (g.29871.CDS.633 or g.29871.CDS.954 or g.29871.CDS.2255) and (g.29871.CDS.2294 or g.29871.CDS.964 or g.29871.CDS.2713 or g.29871.CDS.526) and unknown gene | -
METabc: L-methionine transport via ABC system | ATP [cytosol] + Water [cytosol] + L-methionine [extracellular space] => ADP [cytosol] + proton [cytosol] + L-methionine [cytosol] + hydrogenphosphate [cytosol] | several | - | (g.29871.CDS.2713 or g.29871.CDS.526 or g.29871.CDS.964 or g.29871.CDS.2294) and (g.29871.CDS.633 or g.29871.CDS.2255 or g.29871.CDS.954) and unknown gene | -
MK8t: Menaquinone Secretion/ Uptake (Menaquinone 8) | Menaquinone 8 [cytosol] <=> Menaquinone 8 [extracellular space] | several | - | - | -
MNLpts: mannitol transport via PEP:Pyr PTS | D-Mannitol [extracellular space] + Phosphoenolpyruvate [cytosol] => D-Mannitol 1-phosphate [cytosol] + pyruvate [cytosol] | several | - | unknown gene and g.29871.CDS.79 and unknown gene and g.29871.CDS.255 and unknown gene | -
MNabc: manganese transport via ABC system | ATP [cytosol] + Water [cytosol] + Mn2+ [extracellular space] => ADP [cytosol] + proton [cytosol] + Mn2+ [cytosol] + hydrogenphosphate [cytosol] | several | 3.6.3.35 | g.29871.CDS.267 and unknown gene and g.29871.CDS.387 and g.29871.CDS.498 | -
MNt2: manganese transport in via proton symport | proton [extracellular space] + Mn2+ [extracellular space] => proton [cytosol] + Mn2+ [cytosol] | several | - | g.29871.CDS.1293 or g.29871.CDS.1556 or g.29871.CDS.3030 | -
NACt2r: Nicotinic acid transport by proton symport reversible | proton [cytosol] + Nicotinate [cytosol] <=> proton [extracellular space] + Nicotinate [extracellular space] | several | - | - | -
NAt3_1: Sodium Proton Antiporter (H:Na Is 1:1) | proton [extracellular space] + Sodium [cytosol] <=> proton [cytosol] + Sodium [extracellular space] | several | - | (g.29871.CDS.2006 or g.29871.CDS.2735) or ((g.29871.CDS.2735 or g.29871.CDS.2006) and unknown gene) | -
NH4tb: Transport of Ammonium ion | Ammonium [extracellular space] <=> Ammonium [cytosol] | several | - | - | -
NO2t2r: nitrite transport in via proton symport, reversible | proton [extracellular space] + Nitrite [extracellular space] <=> proton [cytosol] + Nitrite [cytosol] | several | - | g.29871.CDS.850 | -
O2t: O2 Transport (Diffusion) | O2 [extracellular space] <=> O2 [cytosol] | several | - | unknown gene | -
OCDCEAtr: Fatty Acid Transport via Diffusion | octadecenoate (n-C18:1) [extracellular space] <=> octadecenoate (n-C18:1) [cytosol] | several | - | - | -
PBt: Lead (Pb+2) ABC transporter | ATP [cytosol] + Water [cytosol] + Lead [cytosol] => ADP [cytosol] + proton [cytosol] + Lead [extracellular space] + hydrogenphosphate [cytosol] | several | - | g.29871.CDS.1636 or g.29871.CDS.1146 or g.29871.CDS.2074 or g.29871.CDS.3074 or g.29871.CDS.1290 or g.29871.CDS.3117 or g.29871.CDS.642 or g.29871.CDS.2684 or g.29871.CDS.2523 or g.29871.CDS.2615 | -
PHEt2r: L-phenylalanine reversible transport via proton symport | proton [extracellular space] + L-phenylalanine [extracellular space] <=> proton [cytosol] + L-phenylalanine [cytosol] | several | - | - | -
PIabc: phosphate transport via ABC system | ATP [cytosol] + Water [cytosol] + hydrogenphosphate [extracellular space] => ADP [cytosol] + proton [cytosol] + 2 hydrogenphosphate [cytosol] | several | 3.6.3.27 | g.29871.CDS.1443 and (g.29871.CDS.1288 or g.29871.CDS.1736) and (g.29871.CDS.1678 or g.29871.CDS.1314) and g.29871.CDS.1404 | -
PNTOt4: Pantothenate sodium symporter | Sodium [extracellular space] + (R)-Pantothenate [extracellular space] => Sodium [cytosol] + (R)-Pantothenate [cytosol] | several | - | unknown gene | -
PPAt2: propionate transporter, irreversible | propionate [cytosol] => propionate [extracellular space] | several | - | - | -
PROabc: L-proline transport via ABC system | ATP [cytosol] + Water [cytosol] + L-proline [extracellular space] => ADP [cytosol] + proton [cytosol] + hydrogenphosphate [cytosol] + L-proline [cytosol] | several | - | g.29871.CDS.2282 or g.29871.CDS.2834 | -
PTRCabc: Putrescine-ABC transport | ATP [cytosol] + Water [cytosol] + Putrescine [extracellular space] => ADP [cytosol] + proton [cytosol] + hydrogenphosphate [cytosol] + Putrescine [cytosol] | several | 3.6.3.31 | g.29871.CDS.646 and unknown genes and g.29871.CDS.395 and g.29871.CDS.499 and g.29871.CDS.722 | -
Q8abc: Ubiquinone-8 uptake via ABC transporter | ATP [cytosol] + Water [cytosol] + Ubiquinone-8 [extracellular space] => ADP [cytosol] + proton [cytosol] + hydrogenphosphate [cytosol] + Ubiquinone-8 [cytosol] | several | - | - | -
RIBFLVt2r: riboflavin transport in via proton symport reversible | proton [extracellular space] + Riboflavin [extracellular space] <=> proton [cytosol] + Riboflavin [cytosol] | several | - | g.29871.CDS.2962 | -
SALCpts: salicin transport via PEP:Pyr PTS | Phosphoenolpyruvate [cytosol] + Salicin [extracellular space] => pyruvate [cytosol] + Salicin 6-phosphate [cytosol] | several | - | (g.29871.CDS.1385 or g.29871.CDS.2283 or g.29871.CDS.631) and g.29871.CDS.255 and g.29871.CDS.79 and (g.29871.CDS.2283 or g.29871.CDS.631 or g.29871.CDS.1385) and (g.29871.CDS.1385 or g.29871.CDS.2283 or g.29871.CDS.631) | -
SBTpts: D sorbitol transport via PEPPyr PTS | Phosphoenolpyruvate [cytosol] + D-glucitol [extracellular space] => pyruvate [cytosol] + D-Sorbitol 6-phosphate [cytosol] | several | - | unknown gene and g.29871.CDS.255 and unknown genes and g.29871.CDS.79 | -
SERt2r: L-serine reversible transport via proton symport | proton [extracellular space] + L-serine [extracellular space] <=> proton [cytosol] + L-serine [cytosol] | several | - | g.29871.CDS.639 or g.29871.CDS.502 or g.29871.CDS.514 | -
SHEMEabc: Siroheme transport via ABC system | ATP [cytosol] + Water [cytosol] + Siroheme [extracellular space] => ADP [cytosol] + proton [cytosol] + hydrogenphosphate [cytosol] + Siroheme [cytosol] | several | - | - | -
SO4t2: sulfate transport in via proton symport | proton [extracellular space] + sulfate [extracellular space] <=> proton [cytosol] + sulfate [cytosol] | several | - | g.29871.CDS.122 | -
SPMDabc: spermidine transport via ABC system | ATP [cytosol] + Water [cytosol] + Spermidine [extracellular space] => ADP [cytosol] + proton [cytosol] + hydrogenphosphate [cytosol] + Spermidine [cytosol] | several | 3.6.3.31 | unknown genes and g.29871.CDS.646 and g.29871.CDS.499 and g.29871.CDS.395 and g.29871.CDS.722 and unknown gene | -
STYSabc: stachyose transport via ABC system (import) | ATP [cytosol] + Water [cytosol] + Stachyose [extracellular space] => ADP [cytosol] + proton [cytosol] + hydrogenphosphate [cytosol] + Stachyose [cytosol] | several | - | - | -
SUCCt2r: succinate transport via proton symport | proton [extracellular space] + Succinate [extracellular space] <=> proton [cytosol] + Succinate [cytosol] | several | - | - | -
SUCpts: sucrose transport via PEP:Pyr PTS | Phosphoenolpyruvate [cytosol] + Sucrose [extracellular space] => pyruvate [cytosol] + Sucrose 6-phosphate [cytosol] | several | - | g.29871.CDS.79 and g.29871.CDS.660 and g.29871.CDS.255 and g.29871.CDS.660 | -
THMDt2r: Thymidine Transport in via Proton Symport Reversible | proton [extracellular space] + Thymidine [extracellular space] <=> proton [cytosol] + Thymidine [cytosol] | several | - | g.29871.CDS.2454 | -
THMabc: thiamine transport via ABC system | ATP [cytosol] + Water [cytosol] + Thiamin [extracellular space] => ADP [cytosol] + proton [cytosol] + hydrogenphosphate [cytosol] + Thiamin [cytosol] | several | - | unknown gene | -
THRt2r: L-threonine reversible transport via proton symport | proton [extracellular space] + L-threonine [extracellular space] <=> proton [cytosol] + L-threonine [cytosol] | several | - | - | -
TREpts: trehalose transport via PEP:Pyr PTS | Phosphoenolpyruvate [cytosol] + Trehalose [extracellular space] => pyruvate [cytosol] + alpha,alpha-Trehalose 6-phosphate [cytosol] | several | 2.7.1.69 | g.29871.CDS.759 and g.29871.CDS.79 and g.29871.CDS.255 and g.29871.CDS.759 | -
TYRt2r: L-tyrosine reversible transport via proton symport | proton [extracellular space] + L-tyrosine [extracellular space] <=> proton [cytosol] + L-tyrosine [cytosol] | several | - | - | -
URAt2: uracil transport in via proton symport | proton [extracellular space] + uracil [extracellular space] => proton [cytosol] + uracil [cytosol] | several | - | g.29871.CDS.2932 | -
URIt2r: Uridine Transport in via Proton Symport Reversible | proton [extracellular space] + Uridine [extracellular space] <=> proton [cytosol] + Uridine [cytosol] | several | - | g.29871.CDS.2454 | -
VALabc: L-valine transport via ABC system | ATP [cytosol] + Water [cytosol] + L-valine [extracellular space] => ADP [cytosol] + proton [cytosol] + hydrogenphosphate [cytosol] + L-valine [cytosol] | several | - | g.29871.CDS.2656 or g.29871.CDS.2047 or g.29871.CDS.2796 or g.29871.CDS.2872 or g.29871.CDS.2394 | -
VALt2r: L-valine reversible transport via proton symport | proton [extracellular space] + L-valine [extracellular space] <=> proton [cytosol] + L-valine [cytosol] | several | - | g.29871.CDS.1213 or g.29871.CDS.901 | -
XANt2: xanthine transport in via proton symport | proton [extracellular space] + Xanthine [extracellular space] => proton [cytosol] + Xanthine [cytosol] | several | - | g.29871.CDS.2441 | -
XYLt: D-Xylose Reversible Transport | aldehydo-D-xylose [extracellular space] <=> aldehydo-D-xylose [cytosol] | several | - | g.29871.CDS.1714 | -
ZNabc: zinc transport via ABC system | ATP [cytosol] + Water [cytosol] + Zinc [extracellular space] => ADP [cytosol] + proton [cytosol] + hydrogenphosphate [cytosol] + Zinc [cytosol] | several | 3.6.3.5 | g.29871.CDS.2262 and g.29871.CDS.2062 and g.29871.CDS.2803 | -
r2137: Major Facilitator(MFS) TCDB:2.A.1.14.6 | Chloride [extracellular space] <=> Chloride [cytosol] | several | - | g.29871.CDS.1651 | -
Cuabc: Copper transport via ABC system | ATP [cytosol] + Cu2+ [extracellular space] + Water [cytosol] => ADP [cytosol] + Cu2+ [cytosol] + proton [cytosol] + hydrogenphosphate [cytosol] | several | 3.6.3.4 | g.29871.CDS.2523 or g.29871.CDS.2615 or g.29871.CDS.2684 or g.29871.CDS.2688 or g.29871.CDS.642 or g.29871.CDS.3117 or g.29871.CDS.1290 or g.29871.CDS.2074 or g.29871.CDS.1146 or g.29871.CDS.3074 or g.29871.CDS.1636 or g.29871.CDS.2385 | -
Cut1: Copper export via ATPase | ATP [cytosol] + Cu2+ [cytosol] + Water [cytosol] => ADP [cytosol] + Cu2+ [extracellular space] + proton [cytosol] + hydrogenphosphate [cytosol] | several | 3.6.3, 3.6.3.4 | g.29871.CDS.3117 or g.29871.CDS.642 or g.29871.CDS.2688 or g.29871.CDS.2684 or g.29871.CDS.2523 or g.29871.CDS.2615 or g.29871.CDS.2385 or g.29871.CDS.1636 or g.29871.CDS.1146 or g.29871.CDS.3074 or g.29871.CDS.2074 or g.29871.CDS.1290 | -
Kt1r: potassium transport via uniport reversible (facilitated diffusion) | potassium [extracellular space] <=> potassium [cytosol] | several | - | g.29871.CDS.2764 | -
Kt3: potassium proton antiporter irreversible | proton [extracellular space] + potassium [cytosol] => proton [cytosol] + potassium [extracellular space] | several | - | (g.29871.CDS.61 or g.29871.CDS.1648) or g.29871.CDS.603 | -
L_LACNa1t: malate-H+/na1[c]-lactate antiporter | 2 proton [extracellular space] + (S)-lactate [cytosol] + (S)-malate(2-) [extracellular space] + Sodium [cytosol] <=> 2 proton [cytosol] + (S)-lactate [extracellular space] + (S)-malate(2-) [cytosol] + Sodium [extracellular space] | several | - | g.29871.CDS.1533 | -
L_LACt2: L-lactate reversible transport via proton symport irreversible | proton [extracellular space] + (S)-lactate [extracellular space] => proton [cytosol] + (S)-lactate [cytosol] | several | - | - | -
MALLACDt: Na+ lactate / malate H+ antiporter | proton [cytosol] + (R)-lactate [extracellular space] + (S)-malate(2-) [cytosol] + Sodium [extracellular space] <=> proton [extracellular space] + (R)-lactate [cytosol] + (S)-malate(2-) [extracellular space] + Sodium [cytosol] | several | - | g.29871.CDS.1533 | -
MALNAt: na1[c]/malate symporter | (S)-malate(2-) [extracellular space] + Sodium [extracellular space] <=> (S)-malate(2-) [cytosol] + Sodium [cytosol] | several | - | g.29871.CDS.1533 | -
MG2abc: magnesium transport via ABC system | ATP [cytosol] + Water [cytosol] + magnesium [extracellular space] => ADP [cytosol] + proton [cytosol] + magnesium [cytosol] + hydrogenphosphate [cytosol] | several | 3.6.3.2 | unknown gene | -
MGt5: magnesium transport in/out via permease (no H+) | magnesium [cytosol] <=> magnesium [extracellular space] | several | - | g.29871.CDS.1321 or g.29871.CDS.636 | -
RIBABCte: D-ribose transport out via ABC system | ATP [cytosol] + Water [cytosol] + D-ribose [cytosol] => ADP [cytosol] + proton [cytosol] + hydrogenphosphate [cytosol] + D-ribose [extracellular space] | several | - | g.29871.CDS.111 and unknown genes | -
RIBabc: D-ribose transport via ABC system | ATP [cytosol] + Water [cytosol] + D-ribose [extracellular space] => ADP [cytosol] + proton [cytosol] + hydrogenphosphate [cytosol] + D-ribose [cytosol] | several | 3.6.3.17 | unknown genes and g.29871.CDS.111 and unknown gene) or g.29871.CDS.200 | -